# Nitrogen cycle - Cutibacterium acnes KPA171202
KEGG pathway pac01310
Organism: Cutibacterium acnes KPA171202 (Prokaryotes > Bacteria > Actinomycetota > Cutibacterium)
Derived from the reference map by orthology, which does not show that the pathway is active here.
Class: Pathway map

Denitrification, nitrate => nitrogen (module M00529, partly present)
1) Nitrate => Nitrite. Nitrite + Acceptor + H2O <=> Nitrate + Reduced acceptor (R00798, EC 1.7.99.-). Catalysed by nitrate reductase / nitrite oxidoreductase, alpha subunit: PPA0510; nitrate reductase / nitrite oxidoreductase, beta subunit: PPA0509; nitrate reductase gamma subunit: PPA0507.
2) Nitrite => Nitric oxide. Nitric oxide + H2O + Ferricytochrome c <=> Nitrite + Ferrocytochrome c + H+ (R00783, EC 1.7.2.1). Catalysed by nitrite reductase (NO-forming): PPA0092. Alternatively: Nitric oxide + H2O + Oxidized azurin <=> Nitrite + Reduced azurin + H+ (R00785, EC 1.7.2.1). Catalysed by nitrite reductase (NO-forming): PPA0092.
3) Nitric oxide => Nitrous oxide. 2 Nitric oxide + 2 Ferrocytochrome c + 2 H+ <=> Nitrous oxide + 2 Ferricytochrome c + H2O (R00294, EC 1.7.2.5). Catalysed by nitric oxide reductase subunit B: PPA1975.
4) Nitrous oxide => Nitrogen. Reaction R02804. No gene is listed for this step.

Further reactions
- Nitrate => Nitrite. Nitrate + Hydroquinone <=> Nitrite + Quinone + H2O (R09497, EC 1.7.5.1). Catalysed by nitrate reductase / nitrite oxidoreductase, alpha subunit: PPA0510; nitrate reductase / nitrite oxidoreductase, beta subunit: PPA0509; nitrate reductase gamma subunit: PPA0507.
